Transport in Ligilactobacillus salivarius
Subsystem of Lactobacillus salivarius strain NCIMB8816 (Tjmoutinho/Lactobacillus), a genome-scale metabolic model of Ligilactobacillus salivarius. It holds 96 reactions and 64 genes.
The model file names no subsystems; reactions are grouped by the subsystem or pathway that their identifiers have in BiGG, VMH, KEGG or MetaCyc, so a group may be only a fragment of its pathway.

- 2 H+ [cytosol] + H2 [cytosol] + Ubiquinone-8 [cytosol] → 2 H+ [extracellular] + Ubiquinol-8 [cytosol]. hydrogenase (ubiquinone-8: 2 protons) (EC 1.18.99.1), encoded by 1624__SBML_DOT/SBML_DOT__peg_._1716.
- H2O [cytosol] + ATP [cytosol] + L-methionine R-oxide [extracellular] → ADP [cytosol] + Phosphate [cytosol] + H+ [cytosol] + L-methionine R-oxide [cytosol]. L-methionine R-oxide transport via ABC system, encoded by (1624__SBML_DOT/SBML_DOT__peg_._981 or 1624__SBML_DOT/SBML_DOT__peg_._993) and (1624__SBML_DOT/SBML_DOT__peg_._983 or 1624__SBML_DOT/SBML_DOT__peg_._992).
- H2O [cytosol] + ATP [cytosol] + Pb [cytosol] → ADP [cytosol] + Phosphate [cytosol] + H+ [cytosol] + Pb [extracellular]. Lead (Pb+2) ABC transporter, encoded by 1624__SBML_DOT/SBML_DOT__peg_._1013 or 1624__SBML_DOT/SBML_DOT__peg_._551.
- Glycine [extracellular] + H+ [extracellular] ⇌ Glycine [cytosol] + H+ [cytosol]. glycine transport in/out via proton symport (EC 2.A.3.1.-), encoded by 1624__SBML_DOT/SBML_DOT__peg_._1195.
- H2O [cytosol] + ATP [cytosol] + L-alanylglycine [extracellular] → ADP [cytosol] + Phosphate [cytosol] + H+ [cytosol] + L-alanylglycine [cytosol]. oligopeptide-transporting ATPase (EC 3.6.3.23, 3.A.1.5.-), encoded by 1624__SBML_DOT/SBML_DOT__peg_._603 or 1624__SBML_DOT/SBML_DOT__peg_._605 or 1624__SBML_DOT/SBML_DOT__peg_._604 or (1624__SBML_DOT/SBML_DOT__peg_._607 or 1624__SBML_DOT/SBML_DOT__peg_._620 or 1624__SBML_DOT/SBML_DOT__peg_._886).
- H2O [cytosol] + ATP [cytosol] + ala-L-Thr-L [extracellular] → ADP [cytosol] + Phosphate [cytosol] + H+ [cytosol] + ala-L-Thr-L [cytosol]. Dipeptide transport via ABC system (ala-thr) (EC 3.A.1.5.-), encoded by 1624__SBML_DOT/SBML_DOT__peg_._603 or 1624__SBML_DOT/SBML_DOT__peg_._605 or 1624__SBML_DOT/SBML_DOT__peg_._604 or (1624__SBML_DOT/SBML_DOT__peg_._607 or 1624__SBML_DOT/SBML_DOT__peg_._620 or 1624__SBML_DOT/SBML_DOT__peg_._886).
- H2O [cytosol] + ATP [cytosol] + ala-L-glu-L [extracellular] → ADP [cytosol] + Phosphate [cytosol] + H+ [cytosol] + ala-L-glu-L [cytosol]. Dipeptide transport via ABC system (ala-glu) (EC 3.A.1.5.-), encoded by 1624__SBML_DOT/SBML_DOT__peg_._603 or 1624__SBML_DOT/SBML_DOT__peg_._605 or 1624__SBML_DOT/SBML_DOT__peg_._604 or (1624__SBML_DOT/SBML_DOT__peg_._607 or 1624__SBML_DOT/SBML_DOT__peg_._620 or 1624__SBML_DOT/SBML_DOT__peg_._886).
- Phosphoenolpyruvate [cytosol] + Salicin [extracellular] ⇌ Pyruvate [cytosol] + Salicin-6P [cytosol]. salicin transport via PEP:Pyr PTS, encoded by 1624__SBML_DOT/SBML_DOT__peg_._1187 and 1624__SBML_DOT/SBML_DOT__peg_._783 and 1624__SBML_DOT/SBML_DOT__peg_._783 and 1624__SBML_DOT/SBML_DOT__peg_._783.
- Phosphoenolpyruvate [cytosol] + GLUM [extracellular] ⇌ Pyruvate [cytosol] + D-Glucosamine phosphate [cytosol]. D-glucosamine transport via PEP:Pyr PTS, encoded by 1624__SBML_DOT/SBML_DOT__peg_._1187.
- Phosphoenolpyruvate [cytosol] + D-Fructose [extracellular] ⇌ Pyruvate [cytosol] + D-fructose-1-phosphate [cytosol]. D-fructose transport via PEP:Pyr PTS, encoded by 1624__SBML_DOT/SBML_DOT__peg_._1009 and 1624__SBML_DOT/SBML_DOT__peg_._1009 and 1624__SBML_DOT/SBML_DOT__peg_._1009 and 1624__SBML_DOT/SBML_DOT__peg_._1187.
- Phosphoenolpyruvate [cytosol] + D-Mannitol [extracellular] ⇌ Pyruvate [cytosol] + D-mannitol-1-phosphate [cytosol]. mannitol transport via PEP:Pyr PTS, encoded by 1624__SBML_DOT/SBML_DOT__peg_._1187 and 1624__SBML_DOT/SBML_DOT__peg_._529 and 1624__SBML_DOT/SBML_DOT__peg_._530 and 1624__SBML_DOT/SBML_DOT__peg_._530.
- Phosphoenolpyruvate [cytosol] + Maltose [extracellular] ⇌ Pyruvate [cytosol] + maltose-6-phosphate [cytosol]. maltose transport via PEP:Pyr PTS, encoded by 1624__SBML_DOT/SBML_DOT__peg_._1187.
- Phosphoenolpyruvate [cytosol] + Sucrose [extracellular] ⇌ Pyruvate [cytosol] + 6-Phosphosucrose [cytosol]. sucrose transport via PEP:Pyr PTS, encoded by 1624__SBML_DOT/SBML_DOT__peg_._1187 and 1624__SBML_DOT/SBML_DOT__peg_._710 and 1624__SBML_DOT/SBML_DOT__peg_._710.
- Phosphoenolpyruvate [cytosol] + Dulcose [extracellular] ⇌ Pyruvate [cytosol] + Galactitol 1-phosphate [cytosol]. Galactitol transport via PEP:Pyr PTS, encoded by (1624__SBML_DOT/SBML_DOT__peg_._1473 or 1624__SBML_DOT/SBML_DOT__peg_._805) and 1624__SBML_DOT/SBML_DOT__peg_._1187 and 1624__SBML_DOT/SBML_DOT__peg_._803 and 1624__SBML_DOT/SBML_DOT__peg_._804.
- Phosphoenolpyruvate [cytosol] + N-Acetyl-D-glucosamine [extracellular] ⇌ Pyruvate [cytosol] + N-Acetyl-D-glucosamine 6-phosphate [cytosol]. N-Acetyl-D-glucosamine transport via PEP:Pyr PTS, encoded by 1624__SBML_DOT/SBML_DOT__peg_._1187.
- Phosphoenolpyruvate [cytosol] + Ursin [extracellular] ⇌ Pyruvate [cytosol] + Arbutin-6P [cytosol]. arbutin transport via PEP:Pyr PTS, encoded by 1624__SBML_DOT/SBML_DOT__peg_._1187 and 1624__SBML_DOT/SBML_DOT__peg_._783 and 1624__SBML_DOT/SBML_DOT__peg_._783 and 1624__SBML_DOT/SBML_DOT__peg_._783.
- Phosphoenolpyruvate [cytosol] + Sorbitol [extracellular] ⇌ Pyruvate [cytosol] + Sorbitol 6-phosphate [cytosol]. D-sorbitol transport via PEP:Pyr PTS, encoded by (1624__SBML_DOT/SBML_DOT__peg_._1829 or 1624__SBML_DOT/SBML_DOT__peg_._891) and 1624__SBML_DOT/SBML_DOT__peg_._1187 and 1624__SBML_DOT/SBML_DOT__peg_._893.
- Phosphoenolpyruvate [cytosol] + D-Mannose [extracellular] ⇌ Pyruvate [cytosol] + D-mannose-6-phosphate [cytosol]. D-mannose transport via PEP:Pyr PTS, encoded by (1624__SBML_DOT/SBML_DOT__peg_._1407 or 1624__SBML_DOT/SBML_DOT__peg_._734) or ((1624__SBML_DOT/SBML_DOT__peg_._1405 or 1624__SBML_DOT/SBML_DOT__peg_._732) and (1624__SBML_DOT/SBML_DOT__peg_._1405 or 1624__SBML_DOT/SBML_DOT__peg_._732) and (1624__SBML_DOT/SBML_DOT__peg_._1406 or 1624__SBML_DOT/SBML_DOT__peg_._733) and 1624__SBML_DOT/SBML_DOT__peg_._1187).
- D-Glucose [extracellular] + Phosphoenolpyruvate [cytosol] ⇌ Pyruvate [cytosol] + D-glucose-6-phosphate [cytosol]. D-glucose transport via PEP:Pyr PTS, encoded by 1624__SBML_DOT/SBML_DOT__peg_._1187.
- Phosphoenolpyruvate [cytosol] + TRHL [extracellular] ⇌ Pyruvate [cytosol] + Trehalose 6-phosphate [cytosol]. trehalose transport via PEP:Pyr PTS, encoded by 1624__SBML_DOT/SBML_DOT__peg_._1187 and 1624__SBML_DOT/SBML_DOT__peg_._414 and 1624__SBML_DOT/SBML_DOT__peg_._414.
- Phosphoenolpyruvate [cytosol] + CELB [extracellular] ⇌ Pyruvate [cytosol] + cellobiose 6-phoshate [cytosol]. cellobiose transport via PEP:Pyr PTS, encoded by 1624__SBML_DOT/SBML_DOT__peg_._1608.
- H2O [cytosol] + ATP [cytosol] + Cd2+ [cytosol] → ADP [cytosol] + Phosphate [cytosol] + H+ [cytosol] + Cd2+ [extracellular]. Cadmium-translocating P-type ATPase (EC 3.6.3.3, 3.6.3.46, 3.A.3.-.-), encoded by 1624__SBML_DOT/SBML_DOT__peg_._1013 or 1624__SBML_DOT/SBML_DOT__peg_._551.
- H2O [cytosol] → H2O [extracellular]. H2Ot5, no gene assigned.
- L-Glutamate [extracellular] + Na+ [extracellular] ⇌ L-Glutamate [cytosol] + Na+ [cytosol]. Na+/glutamate symport, encoded by 1624__SBML_DOT/SBML_DOT__peg_._1826.
- H+ [extracellular] + Glycerol-3-phosphate [extracellular] ⇌ H+ [cytosol] + Glycerol-3-phosphate [cytosol]. glycerol-3-phosphate transport in via proton symport, encoded by 1624__SBML_DOT/SBML_DOT__peg_._68.
- H2O [cytosol] + ATP [cytosol] + Cys-Gly [extracellular] → ADP [cytosol] + Phosphate [cytosol] + H+ [cytosol] + Cys-Gly [cytosol]. oligopeptide-transporting ATPase (EC 3.6.3.23, 3.A.1.5.-), encoded by 1624__SBML_DOT/SBML_DOT__peg_._603 or 1624__SBML_DOT/SBML_DOT__peg_._605 or 1624__SBML_DOT/SBML_DOT__peg_._604 or (1624__SBML_DOT/SBML_DOT__peg_._607 or 1624__SBML_DOT/SBML_DOT__peg_._620 or 1624__SBML_DOT/SBML_DOT__peg_._886).
- NH3 [extracellular] ⇌ NH3 [cytosol]. Ammonia transport via diffusion, encoded by 1624__SBML_DOT/SBML_DOT__peg_._1101.
- H2O [cytosol] + ATP [cytosol] + Gly-Met [extracellular] → ADP [cytosol] + Phosphate [cytosol] + H+ [cytosol] + Gly-Met [cytosol]. oligopeptide-transporting ATPase (EC 3.6.3.23, 3.A.1.5.-), encoded by 1624__SBML_DOT/SBML_DOT__peg_._603 or 1624__SBML_DOT/SBML_DOT__peg_._605 or 1624__SBML_DOT/SBML_DOT__peg_._604 or (1624__SBML_DOT/SBML_DOT__peg_._607 or 1624__SBML_DOT/SBML_DOT__peg_._620 or 1624__SBML_DOT/SBML_DOT__peg_._886).
- H2O [cytosol] + ATP [cytosol] + Phosphate [extracellular] ⇌ ADP [cytosol] + 2 Phosphate [cytosol] + H+ [cytosol]. phosphate-transporting ATPase (EC 3.6.3.27, 3.A.1.7.-, 7.3.2.1), encoded by (1624__SBML_DOT/SBML_DOT__peg_._176 or 1624__SBML_DOT/SBML_DOT__peg_._177) and 1624__SBML_DOT/SBML_DOT__peg_._178 and 1624__SBML_DOT/SBML_DOT__peg_._179 and 1624__SBML_DOT/SBML_DOT__peg_._180.
- H2O [cytosol] + ATP [cytosol] + L-Methionine [extracellular] → ADP [cytosol] + Phosphate [cytosol] + L-Methionine [cytosol] + H+ [cytosol]. nonpolar-amino-acid-transporting ATPase (EC 3.6.3.22), encoded by (1624__SBML_DOT/SBML_DOT__peg_._981 or 1624__SBML_DOT/SBML_DOT__peg_._993) and (1624__SBML_DOT/SBML_DOT__peg_._983 or 1624__SBML_DOT/SBML_DOT__peg_._992).
- 0.5 O2 [cytosol] + 2.5 H+ [cytosol] + Ubiquinol-8 [cytosol] → H2O [cytosol] + 2.5 H+ [extracellular] + Ubiquinone-8 [cytosol]. cytochrome oxidase bo3 (ubiquinol-8: 2.5 protons), encoded by 1624__SBML_DOT/SBML_DOT__peg_._1715 and 1624__SBML_DOT/SBML_DOT__peg_._1716.
- H2O [cytosol] + ATP [cytosol] + Zn2+ [extracellular] → ADP [cytosol] + Phosphate [cytosol] + Zn2+ [cytosol] + H+ [cytosol]. zinc transport via ABC system (EC 3.A.1.15.-, 7.2.2.s), encoded by 1624__SBML_DOT/SBML_DOT__peg_._497.
- H2O [cytosol] + ATP [cytosol] + ala-L-asp-L [extracellular] → ADP [cytosol] + Phosphate [cytosol] + H+ [cytosol] + ala-L-asp-L [cytosol]. oligopeptide-transporting ATPase (EC 3.6.3.23, 3.A.1.5.-), encoded by 1624__SBML_DOT/SBML_DOT__peg_._603 or 1624__SBML_DOT/SBML_DOT__peg_._605 or 1624__SBML_DOT/SBML_DOT__peg_._604 or (1624__SBML_DOT/SBML_DOT__peg_._607 or 1624__SBML_DOT/SBML_DOT__peg_._620 or 1624__SBML_DOT/SBML_DOT__peg_._886).
- NADH [cytosol] + 3.8 H+ [cytosol] + 2-Demethylmenaquinone 8 [cytosol] ⇌ NAD [cytosol] + 2.8 H+ [extracellular] + 2-Demethylmenaquinol 8 [cytosol]. NADH dehydrogenase (demethylmenaquinone-8 & 2.8 protons) (EC 1.6.5.3), encoded by 1624__SBML_DOT/SBML_DOT__peg_._537.
- H2O [cytosol] + ATP [cytosol] + Gly-Phe [extracellular] → ADP [cytosol] + Phosphate [cytosol] + H+ [cytosol] + Gly-Phe [cytosol]. Gly-Phe ABC transporters (EC 3.A.1.5.-), encoded by 1624__SBML_DOT/SBML_DOT__peg_._603 or 1624__SBML_DOT/SBML_DOT__peg_._605 or 1624__SBML_DOT/SBML_DOT__peg_._604 or (1624__SBML_DOT/SBML_DOT__peg_._607 or 1624__SBML_DOT/SBML_DOT__peg_._620 or 1624__SBML_DOT/SBML_DOT__peg_._886).
- H+ [extracellular] + D-Serine [extracellular] ⇌ H+ [cytosol] + D-Serine [cytosol]. D-serine transport via proton symport (EC 2.A.3.1.-), encoded by 1624__SBML_DOT/SBML_DOT__peg_._1195.
- L-Serine [extracellular] + H+ [extracellular] ⇌ L-Serine [cytosol] + H+ [cytosol]. SERt2 (EC 2.A.42.-.-), encoded by 1624__SBML_DOT/SBML_DOT__peg_._1195.
- H2O [cytosol] + ATP [cytosol] + D-Methionine [extracellular] → ADP [cytosol] + Phosphate [cytosol] + H+ [cytosol] + D-Methionine [cytosol]. D-methionine transport via ABC system (EC 7.4.2.j), encoded by (1624__SBML_DOT/SBML_DOT__peg_._981 or 1624__SBML_DOT/SBML_DOT__peg_._993) and (1624__SBML_DOT/SBML_DOT__peg_._983 or 1624__SBML_DOT/SBML_DOT__peg_._992).
- H2O [cytosol] + ATP [cytosol] + Butyro-betaine [extracellular] → ADP [cytosol] + Phosphate [cytosol] + H+ [cytosol] + Butyro-betaine [cytosol]. Butyro-betaine ABC transport, encoded by 1624__SBML_DOT/SBML_DOT__peg_._746 and 1624__SBML_DOT/SBML_DOT__peg_._746 and 1624__SBML_DOT/SBML_DOT__peg_._747.
- H2O [cytosol] + ATP [cytosol] + Gly-Cys [extracellular] → ADP [cytosol] + Phosphate [cytosol] + H+ [cytosol] + Gly-Cys [cytosol]. Gly-Cys ABC transporters (EC 3.A.1.5.-), encoded by 1624__SBML_DOT/SBML_DOT__peg_._603 or 1624__SBML_DOT/SBML_DOT__peg_._605 or 1624__SBML_DOT/SBML_DOT__peg_._604 or (1624__SBML_DOT/SBML_DOT__peg_._607 or 1624__SBML_DOT/SBML_DOT__peg_._620 or 1624__SBML_DOT/SBML_DOT__peg_._886).
- H+ [extracellular] + XAN [extracellular] ⇌ H+ [cytosol] + XAN [cytosol]. Xanthine ion-coupled transport (EC 2.A.40.-.-), encoded by 1624__SBML_DOT/SBML_DOT__peg_._229.
- NADH [cytosol] + 4.5 H+ [cytosol] + Ubiquinone-8 [cytosol] ⇌ NAD [cytosol] + 3.5 H+ [extracellular] + Ubiquinol-8 [cytosol]. NADH dehydrogenase (ubiquinone-8 & 3.5 protons) (EC 1.6.5.3), encoded by 1624__SBML_DOT/SBML_DOT__peg_._537.
- H2O [cytosol] + ATP [cytosol] + Gly-Gln [extracellular] → ADP [cytosol] + Phosphate [cytosol] + H+ [cytosol] + Gly-Gln [cytosol]. oligopeptide-transporting ATPase (EC 3.6.3.23, 3.A.1.5.-), encoded by 1624__SBML_DOT/SBML_DOT__peg_._603 or 1624__SBML_DOT/SBML_DOT__peg_._605 or 1624__SBML_DOT/SBML_DOT__peg_._604 or (1624__SBML_DOT/SBML_DOT__peg_._607 or 1624__SBML_DOT/SBML_DOT__peg_._620 or 1624__SBML_DOT/SBML_DOT__peg_._886).
- H+ [extracellular] + Riboflavin [extracellular] ⇌ H+ [cytosol] + Riboflavin [cytosol]. riboflavin transport in via proton symport, encoded by 1624__SBML_DOT/SBML_DOT__peg_._1629.
- H+ [extracellular] + D-Alanine [extracellular] ⇌ H+ [cytosol] + D-Alanine [cytosol]. D-alanine transport via proton symport (EC 2.A.3.1.-), encoded by 1624__SBML_DOT/SBML_DOT__peg_._1195 or 1624__SBML_DOT/SBML_DOT__peg_._1195.
- L-Malate [extracellular] + Na+ [extracellular] ⇌ L-Malate [cytosol] + Na+ [cytosol]. Na+/malate symporter, encoded by 1624__SBML_DOT/SBML_DOT__peg_._246.
- H+ [extracellular] + L-Malate [extracellular] ⇌ H+ [cytosol] + L-Malate [cytosol]. Maltose permease MAL31 (EC 2.A.56.-.-), encoded by 1624__SBML_DOT/SBML_DOT__peg_._246.
- L-Lysine [extracellular] + H+ [extracellular] ⇌ L-Lysine [cytosol] + H+ [cytosol]. L-lysine reversible transport via proton symport, encoded by 1624__SBML_DOT/SBML_DOT__peg_._1032.
- H2O [cytosol] + ATP [cytosol] + BET [extracellular] → ADP [cytosol] + Phosphate [cytosol] + H+ [cytosol] + BET [cytosol]. Glycine betaine transport via ABC system (EC 3.A.1.12.-), encoded by (1624__SBML_DOT/SBML_DOT__peg_._746 and 1624__SBML_DOT/SBML_DOT__peg_._746 and 1624__SBML_DOT/SBML_DOT__peg_._747) or 1624__SBML_DOT/SBML_DOT__peg_._747.
- H2O [cytosol] + ATP [cytosol] + Gly-Tyr [extracellular] → ADP [cytosol] + Phosphate [cytosol] + H+ [cytosol] + Gly-Tyr [cytosol]. Gly-Try ABC transporters (EC 3.A.1.5.-), encoded by 1624__SBML_DOT/SBML_DOT__peg_._603 or 1624__SBML_DOT/SBML_DOT__peg_._605 or 1624__SBML_DOT/SBML_DOT__peg_._604 or (1624__SBML_DOT/SBML_DOT__peg_._607 or 1624__SBML_DOT/SBML_DOT__peg_._620 or 1624__SBML_DOT/SBML_DOT__peg_._886).
- H2O [cytosol] + ATP [cytosol] + fe3 [extracellular] → ADP [cytosol] + Phosphate [cytosol] + H+ [cytosol] + fe3 [cytosol]. ATP phosphohydrolase (ferric-ion-transporting) (EC 3.6.3.30, 7.2.2.e), no gene assigned.
- H+ [cytosol] + Na+ [extracellular] ⇌ H+ [extracellular] + Na+ [cytosol]. Proton sodium antiport, encoded by 1624__SBML_DOT/SBML_DOT__peg_._442 or 1624__SBML_DOT/SBML_DOT__peg_._540 or ((1624__SBML_DOT/SBML_DOT__peg_._1622 or 1624__SBML_DOT/SBML_DOT__peg_._1623) and 1624__SBML_DOT/SBML_DOT__peg_._540).
- Mn2+ [extracellular] + H+ [extracellular] → Mn2+ [cytosol] + H+ [cytosol]. manganese transport in via proton symport (EC 2.A.55.-.-), encoded by 1624__SBML_DOT/SBML_DOT__peg_._1596.
- Co2+ [cytosol] ⇌ Co2+ [extracellular]. cobalt transport in/out via permease (no H+), encoded by 1624__SBML_DOT/SBML_DOT__peg_._1545.
- H2O [cytosol] + ATP [cytosol] + ARSENOBETAINE [extracellular] → ADP [cytosol] + Phosphate [cytosol] + H+ [cytosol] + ARSENOBETAINE [cytosol]. arsenobetaine transport in via ABC system, encoded by 1624__SBML_DOT/SBML_DOT__peg_._746 and 1624__SBML_DOT/SBML_DOT__peg_._746 and 1624__SBML_DOT/SBML_DOT__peg_._747.
- H2O [cytosol] + ATP [cytosol] + L-Methionine S-oxide [extracellular] → ADP [cytosol] + Phosphate [cytosol] + H+ [cytosol] + L-Methionine S-oxide [cytosol]. L-methionine S-oxide transport via ABC system, encoded by (1624__SBML_DOT/SBML_DOT__peg_._981 or 1624__SBML_DOT/SBML_DOT__peg_._993) and (1624__SBML_DOT/SBML_DOT__peg_._983 or 1624__SBML_DOT/SBML_DOT__peg_._992).
- 2-Oxoglutarate [extracellular] + H+ [extracellular] ⇌ 2-Oxoglutarate [cytosol] + H+ [cytosol]. Transport of a-ketoglutarate, extracellular (EC 2.A.1.6.-), encoded by 1624__SBML_DOT/SBML_DOT__peg_._246.
- H2O [cytosol] + ATP [cytosol] + Hg2+ [cytosol] → ADP [cytosol] + Phosphate [cytosol] + H+ [cytosol] + Hg2+ [extracellular]. Mercury (Hg+2) ABC transporter, encoded by 1624__SBML_DOT/SBML_DOT__peg_._1013 or 1624__SBML_DOT/SBML_DOT__peg_._551.
- H2O [cytosol] + ATP [cytosol] + Ala-Leu [extracellular] → ADP [cytosol] + Phosphate [cytosol] + H+ [cytosol] + Ala-Leu [cytosol]. oligopeptide-transporting ATPase (EC 3.6.3.23, 3.A.1.5.-), encoded by 1624__SBML_DOT/SBML_DOT__peg_._603 or 1624__SBML_DOT/SBML_DOT__peg_._605 or 1624__SBML_DOT/SBML_DOT__peg_._604 or (1624__SBML_DOT/SBML_DOT__peg_._607 or 1624__SBML_DOT/SBML_DOT__peg_._620 or 1624__SBML_DOT/SBML_DOT__peg_._886).
- H2O [cytosol] + ATP [cytosol] + gly-asp-L [extracellular] → ADP [cytosol] + Phosphate [cytosol] + H+ [cytosol] + gly-asp-L [cytosol]. oligopeptide-transporting ATPase (EC 3.6.3.23), encoded by 1624__SBML_DOT/SBML_DOT__peg_._603 or 1624__SBML_DOT/SBML_DOT__peg_._605 or 1624__SBML_DOT/SBML_DOT__peg_._604 or (1624__SBML_DOT/SBML_DOT__peg_._607 or 1624__SBML_DOT/SBML_DOT__peg_._620 or 1624__SBML_DOT/SBML_DOT__peg_._886).
- H+ [extracellular] + HYXN [extracellular] ⇌ H+ [cytosol] + HYXN [cytosol]. Hypoxanthine ion-coupled transport, encoded by 1624__SBML_DOT/SBML_DOT__peg_._1151.
- H2O [cytosol] + ATP [cytosol] + crotonobetaine [extracellular] → ADP [cytosol] + Phosphate [cytosol] + H+ [cytosol] + crotonobetaine [cytosol]. Crotono-betaine ABC transport, encoded by 1624__SBML_DOT/SBML_DOT__peg_._746 and 1624__SBML_DOT/SBML_DOT__peg_._746 and 1624__SBML_DOT/SBML_DOT__peg_._747.
- H2O [cytosol] + ATP [cytosol] + gly-pro-L [extracellular] → ADP [cytosol] + Phosphate [cytosol] + H+ [cytosol] + gly-pro-L [cytosol]. Dipeptide transport via ABC system (gly-pro-L) (EC 3.A.1.5.-), encoded by 1624__SBML_DOT/SBML_DOT__peg_._603 or 1624__SBML_DOT/SBML_DOT__peg_._605 or 1624__SBML_DOT/SBML_DOT__peg_._604 or (1624__SBML_DOT/SBML_DOT__peg_._607 or 1624__SBML_DOT/SBML_DOT__peg_._620 or 1624__SBML_DOT/SBML_DOT__peg_._886).
- H2O [cytosol] + ATP [cytosol] + Gly-Leu [extracellular] → ADP [cytosol] + Phosphate [cytosol] + H+ [cytosol] + Gly-Leu [cytosol]. Gly-Leu ABC transporters (EC 3.A.1.5.-), encoded by 1624__SBML_DOT/SBML_DOT__peg_._603 or 1624__SBML_DOT/SBML_DOT__peg_._605 or 1624__SBML_DOT/SBML_DOT__peg_._604 or (1624__SBML_DOT/SBML_DOT__peg_._607 or 1624__SBML_DOT/SBML_DOT__peg_._620 or 1624__SBML_DOT/SBML_DOT__peg_._886).
- H2O [cytosol] + ATP [cytosol] + BIOT [extracellular] → ADP [cytosol] + Phosphate [cytosol] + H+ [cytosol] + BIOT [cytosol]. Biotin ABC transporter, encoded by 1624__SBML_DOT/SBML_DOT__peg_._718.
- O2 [extracellular] ⇌ O2 [cytosol]. O2 transport via diffusion, no gene assigned.
- H2O [cytosol] + ATP [cytosol] + gly-glu-L [extracellular] → ADP [cytosol] + Phosphate [cytosol] + H+ [cytosol] + gly-glu-L [cytosol]. Dipeptide transport via ABC system (gly-glu), encoded by 1624__SBML_DOT/SBML_DOT__peg_._603 or 1624__SBML_DOT/SBML_DOT__peg_._605 or 1624__SBML_DOT/SBML_DOT__peg_._604 or (1624__SBML_DOT/SBML_DOT__peg_._607 or 1624__SBML_DOT/SBML_DOT__peg_._620 or 1624__SBML_DOT/SBML_DOT__peg_._886).
- H2O [cytosol] + ATP [cytosol] + Ala-Gln [extracellular] → ADP [cytosol] + Phosphate [cytosol] + H+ [cytosol] + Ala-Gln [cytosol]. oligopeptide-transporting ATPase (EC 3.6.3.23, 3.A.1.5.-), encoded by 1624__SBML_DOT/SBML_DOT__peg_._603 or 1624__SBML_DOT/SBML_DOT__peg_._605 or 1624__SBML_DOT/SBML_DOT__peg_._604 or (1624__SBML_DOT/SBML_DOT__peg_._607 or 1624__SBML_DOT/SBML_DOT__peg_._620 or 1624__SBML_DOT/SBML_DOT__peg_._886).
- H+ [extracellular] + Uracil [extracellular] ⇌ H+ [cytosol] + Uracil [cytosol]. Uracil permease (EC 2.A.40.-.-), encoded by 1624__SBML_DOT/SBML_DOT__peg_._1514.
- H2O [cytosol] + ATP [cytosol] + met-L-ala-L [extracellular] → ADP [cytosol] + Phosphate [cytosol] + H+ [cytosol] + met-L-ala-L [cytosol]. Dipeptide transport via ABC system (met-ala) (EC 3.A.1.5.-), encoded by 1624__SBML_DOT/SBML_DOT__peg_._603 or 1624__SBML_DOT/SBML_DOT__peg_._605 or 1624__SBML_DOT/SBML_DOT__peg_._604 or (1624__SBML_DOT/SBML_DOT__peg_._607 or 1624__SBML_DOT/SBML_DOT__peg_._620 or 1624__SBML_DOT/SBML_DOT__peg_._886).
- H2O [cytosol] + ATP [cytosol] + gly-asn-L [extracellular] → ADP [cytosol] + Phosphate [cytosol] + H+ [cytosol] + gly-asn-L [cytosol]. Dipeptide transport via ABC system (gly-asn) (EC 3.A.1.5.-), encoded by 1624__SBML_DOT/SBML_DOT__peg_._603 or 1624__SBML_DOT/SBML_DOT__peg_._605 or 1624__SBML_DOT/SBML_DOT__peg_._604 or (1624__SBML_DOT/SBML_DOT__peg_._607 or 1624__SBML_DOT/SBML_DOT__peg_._620 or 1624__SBML_DOT/SBML_DOT__peg_._886).
- K+ [extracellular] ⇌ K+ [cytosol]. Potassium uptake (EC 1.A.1.-.-), encoded by 1624__SBML_DOT/SBML_DOT__peg_._1224.
- H2O [cytosol] + ATP [cytosol] + Ala-His [extracellular] → ADP [cytosol] + Phosphate [cytosol] + H+ [cytosol] + Ala-His [cytosol]. oligopeptide-transporting ATPase (EC 3.6.3.23, 3.A.1.5.-), encoded by 1624__SBML_DOT/SBML_DOT__peg_._603 or 1624__SBML_DOT/SBML_DOT__peg_._605 or 1624__SBML_DOT/SBML_DOT__peg_._604 or (1624__SBML_DOT/SBML_DOT__peg_._607 or 1624__SBML_DOT/SBML_DOT__peg_._620 or 1624__SBML_DOT/SBML_DOT__peg_._886).
- CO2 [extracellular] ⇌ CO2 [cytosol]. CO2 transporter via diffusion, no gene assigned.
- H+ [extracellular] + ocdca [extracellular] → H+ [cytosol] + ocdca [cytosol]. Octadecanoate transport via proton symport, no gene assigned.
- CoA [extracellular] → CoA [cytosol]. CoA transporter, no gene assigned.
- H2O [cytosol] + ATP [cytosol] + L-Isoleucine [extracellular] → ADP [cytosol] + Phosphate [cytosol] + H+ [cytosol] + L-Isoleucine [cytosol]. nonpolar-amino-acid-transporting ATPase (EC 3.6.3.22), no gene assigned.
- Menaquinone 7 [extracellular] → Menaquinone 7 [cytosol]. Menaquinone transport, no gene assigned.
- Sulfate [extracellular] + H+ [extracellular] → Sulfate [cytosol] + H+ [cytosol]. sulfate transport in via proton symport (EC 2.A.53.-.-), no gene assigned.
- H2O [cytosol] + ATP [cytosol] + L-Valine [extracellular] → ADP [cytosol] + Phosphate [cytosol] + H+ [cytosol] + L-Valine [cytosol]. nonpolar-amino-acid-transporting ATPase (EC 3.6.3.22), no gene assigned.
- NADP [extracellular] → NADP [cytosol]. NADP transporter, no gene assigned.
- Lanosterol [extracellular] → Lanosterol [cytosol]. ATP-dependent permease AUS1, no gene assigned.
- L-Tryptophan [extracellular] + H+ [extracellular] → L-Tryptophan [cytosol] + H+ [cytosol]. L-tryptophan transport in via proton symport (EC 2.A.3.1.-), no gene assigned.
- H2O [cytosol] + ATP [cytosol] + Spermidine [extracellular] → ADP [cytosol] + Phosphate [cytosol] + H+ [cytosol] + Spermidine [cytosol]. spermidine transport via ABC system (EC 3.6.3.31), no gene assigned.
- Cl- [extracellular] → Cl- [cytosol]. chlorideion transport out via diffusion, no gene assigned.
- Ca2+ [extracellular] + H+ [cytosol] → Ca2+ [cytosol] + H+ [extracellular]. calcium transport in/out via proton antiporter (EC 2.A.19.-.-), no gene assigned.
- H+ [extracellular] + Guanosine [extracellular] → H+ [cytosol] + Guanosine [cytosol]. Guanosine ion-coupled transport, no gene assigned.
- H+ [extracellular] + Folate [extracellular] → H+ [cytosol] + Folate [cytosol]. folate transport via proton simport, no gene assigned.
- H2O [cytosol] + ATP [cytosol] + Heme [extracellular] → ADP [cytosol] + Phosphate [cytosol] + Heme [cytosol] + H+ [cytosol]. Heme transport via ABC system, no gene assigned.
- H2O [cytosol] + ATP [cytosol] + Thiamin [extracellular] → ADP [cytosol] + Phosphate [cytosol] + H+ [cytosol] + Thiamin [cytosol]. thiamine transport via ABC system (EC 7.6.2.p), no gene assigned.
- H2O [cytosol] + ATP [cytosol] + Cu2+ [extracellular] → ADP [cytosol] + Phosphate [cytosol] + Cu2+ [cytosol] + H+ [cytosol]. Copper transport via ABC system, encoded by 1624__SBML_DOT/SBML_DOT__peg_._1013 or 1624__SBML_DOT/SBML_DOT__peg_._551 or 1624__SBML_DOT/SBML_DOT__peg_._612 or 1624__SBML_DOT/SBML_DOT__peg_._851.
- H2O [cytosol] + ATP [cytosol] + Cu2+ [cytosol] → ADP [cytosol] + Phosphate [cytosol] + Cu2+ [extracellular] + H+ [cytosol]. Copper-transporting ATPase (EC 3.6.3.-, 3.6.3.4, 3.A.3.-.-), encoded by 1624__SBML_DOT/SBML_DOT__peg_._1013 or 1624__SBML_DOT/SBML_DOT__peg_._551 or 1624__SBML_DOT/SBML_DOT__peg_._612 or 1624__SBML_DOT/SBML_DOT__peg_._851.
- NADH [cytosol] + 3 H+ [cytosol] + Menaquinone 8 [cytosol] → NAD [cytosol] + 2 H+ [extracellular] + Menaquinol 8 [cytosol]. NADH dehydrogenase (menaquinone-8 & 2 protons) (EC 1.6.5.3), encoded by 1624__SBML_DOT/SBML_DOT__peg_._537.
- 0.5 O2 [cytosol] + 2 H+ [cytosol] + Menaquinol 8 [cytosol] → H2O [cytosol] + 2 H+ [extracellular] + Menaquinone 8 [cytosol]. cytochrome oxidase bd (menaquinol-8: 2 protons), encoded by 1624__SBML_DOT/SBML_DOT__peg_._1716 or 1624__SBML_DOT/SBML_DOT__peg_._1715.
- H2O [cytosol] + ATP [cytosol] + Mg [extracellular] → ADP [cytosol] + Phosphate [cytosol] + H+ [cytosol] + Mg [cytosol]. Mg2+-importing ATPase (EC 3.6.3.2, 7.2.2.m), no gene assigned.
- Mg [cytosol] ⇌ Mg [extracellular]. magnesium transport in/out via permease (no H+) (EC 1.A.35.-.-), encoded by 1624__SBML_DOT/SBML_DOT__peg_._1545.

Genes: 1624__SBML_DOT/SBML_DOT__peg_._1716, 1624__SBML_DOT/SBML_DOT__peg_._981, 1624__SBML_DOT/SBML_DOT__peg_._993, 1624__SBML_DOT/SBML_DOT__peg_._983, 1624__SBML_DOT/SBML_DOT__peg_._992, 1624__SBML_DOT/SBML_DOT__peg_._1013, 1624__SBML_DOT/SBML_DOT__peg_._551, 1624__SBML_DOT/SBML_DOT__peg_._1195, 1624__SBML_DOT/SBML_DOT__peg_._603, 1624__SBML_DOT/SBML_DOT__peg_._605, 1624__SBML_DOT/SBML_DOT__peg_._604, 1624__SBML_DOT/SBML_DOT__peg_._607, 1624__SBML_DOT/SBML_DOT__peg_._620, 1624__SBML_DOT/SBML_DOT__peg_._886, 1624__SBML_DOT/SBML_DOT__peg_._1187, 1624__SBML_DOT/SBML_DOT__peg_._783, 1624__SBML_DOT/SBML_DOT__peg_._1009, 1624__SBML_DOT/SBML_DOT__peg_._1826, 1624__SBML_DOT/SBML_DOT__peg_._612, 1624__SBML_DOT/SBML_DOT__peg_._851, 1624__SBML_DOT/SBML_DOT__peg_._68, 1624__SBML_DOT/SBML_DOT__peg_._529, 1624__SBML_DOT/SBML_DOT__peg_._530, 1624__SBML_DOT/SBML_DOT__peg_._1101, 1624__SBML_DOT/SBML_DOT__peg_._176, 1624__SBML_DOT/SBML_DOT__peg_._177, 1624__SBML_DOT/SBML_DOT__peg_._178, 1624__SBML_DOT/SBML_DOT__peg_._179, 1624__SBML_DOT/SBML_DOT__peg_._180, 1624__SBML_DOT/SBML_DOT__peg_._1715, 1624__SBML_DOT/SBML_DOT__peg_._497, 1624__SBML_DOT/SBML_DOT__peg_._537, 1624__SBML_DOT/SBML_DOT__peg_._710, 1624__SBML_DOT/SBML_DOT__peg_._1473, 1624__SBML_DOT/SBML_DOT__peg_._805, 1624__SBML_DOT/SBML_DOT__peg_._803, 1624__SBML_DOT/SBML_DOT__peg_._804, 1624__SBML_DOT/SBML_DOT__peg_._746, 1624__SBML_DOT/SBML_DOT__peg_._747, 1624__SBML_DOT/SBML_DOT__peg_._229, 1624__SBML_DOT/SBML_DOT__peg_._1629, 1624__SBML_DOT/SBML_DOT__peg_._1829, 1624__SBML_DOT/SBML_DOT__peg_._891, 1624__SBML_DOT/SBML_DOT__peg_._893, 1624__SBML_DOT/SBML_DOT__peg_._246, 1624__SBML_DOT/SBML_DOT__peg_._1407, 1624__SBML_DOT/SBML_DOT__peg_._734, 1624__SBML_DOT/SBML_DOT__peg_._1405, 1624__SBML_DOT/SBML_DOT__peg_._732, 1624__SBML_DOT/SBML_DOT__peg_._1406, 1624__SBML_DOT/SBML_DOT__peg_._733, 1624__SBML_DOT/SBML_DOT__peg_._1032, 1624__SBML_DOT/SBML_DOT__peg_._442, 1624__SBML_DOT/SBML_DOT__peg_._540, 1624__SBML_DOT/SBML_DOT__peg_._1622, 1624__SBML_DOT/SBML_DOT__peg_._1623, 1624__SBML_DOT/SBML_DOT__peg_._1596, 1624__SBML_DOT/SBML_DOT__peg_._1545, 1624__SBML_DOT/SBML_DOT__peg_._414, 1624__SBML_DOT/SBML_DOT__peg_._1151, 1624__SBML_DOT/SBML_DOT__peg_._718, 1624__SBML_DOT/SBML_DOT__peg_._1514, 1624__SBML_DOT/SBML_DOT__peg_._1224, 1624__SBML_DOT/SBML_DOT__peg_._1608